ureacycle in an organism or community that the file does not name
Subsystem of PlantCoreMetabolism v2.0.0 (cropsinsilico/tissue-specific-FBA-models), a genome-scale metabolic model of an organism or community that the file does not name. It holds 5 reactions.

1. RXN-13202:carbamoyl-phosphate synthetase I, EC 6.3.4.16
   NH3 + 1.8 ATP + CARBON-DIOXIDE + 0.2 aATP + H2O → 0.4 aADP + 2.8 H+ + 1.6 ADP + CARBAMOYL-P + Pi  (plastid)

2. ORNCARBAMTRANSFER-RXN:Ornithine carbamoyltransferase, EC 2.1.3.3
   L-ORNITHINE + CARBAMOYL-P ⇌ H+ + L-CITRULLINE + Pi  (plastid)

3. ARGSUCCINSYN-RXN:argininosuccinate synthetase, EC 6.3.4.5
   0.9 ATP + 0.1 aATP + L-ASPARTATE + L-CITRULLINE → 1.55 H+ + AMP + 0.45 bPPI + L-ARGININO-SUCCINATE + 0.55 PPi  (plastid)

4. ARGSUCCINLYA-RXN:Argininosuccinate lyase, EC 4.3.2.1
   L-ARGININO-SUCCINATE → 0.07 ARG + 0.93 L-Arginine + Fumarate + 0.07 H+  (plastid)

5. ARGINASE-RXN:Arginase, EC 3.5.3.1
   L-Arginine + H2O → L-ORNITHINE + Urea  (mitochondrion)